A KEGG organism pathway
Organism: Rhodovulum sp. HP10 (Prokaryotes > Bacteria > Alphaproteobacteria > Rhodovulum)
Genes are placed on KEGG's reference pathway by orthology. The organism may not use every step.

Reaction sequence 1
1) Propanoyl-CoA => (S)-Methylmalonyl-CoA. ATP + Propanoyl-CoA + HCO3- <=> ADP + Orthophosphate + (S)-Methylmalonyl-CoA (R01859, EC 6.4.1.3). Catalysed by propionyl-CoA carboxylase alpha subunit: ACK8CO_00850; propionyl-CoA carboxylase beta subunit: ACK8CO_00880.
2) (S)-Methylmalonyl-CoA <=> (R)-Methylmalonyl-CoA. (R)-Methylmalonyl-CoA <=> (S)-Methylmalonyl-CoA (R02765, EC 5.1.99.1). Catalysed by methylmalonyl-CoA/ethylmalonyl-CoA epimerase: mce (ACK8CO_16510).
3) (R)-Methylmalonyl-CoA <=> Succinyl-CoA (R00833, EC 5.4.99.2). Catalysed by methylmalonyl-CoA mutase: scpA (ACK8CO_00835).

Further reactions
  Propanoyl-CoA <=> Propenoyl-CoA. Electron-transferring flavoprotein + Propanoyl-CoA <=> Reduced electron-transferring flavoprotein + Propenoyl-CoA (R04432, EC 1.3.8.1). Catalysed by butyryl-CoA dehydrogenase: ACK8CO_10890.
  Propenoyl-CoA <=> 3-Hydroxypropionyl-CoA. 3-Hydroxypropionyl-CoA <=> Propenoyl-CoA + H2O (R03045, EC 4.2.1.17). Catalysed by 3-hydroxyacyl-CoA dehydrogenase / enoyl-CoA hydratase / 3-hydroxybutyryl-CoA epimerase: ACK8CO_16100.
  3-Oxopropanoate => Acetyl-CoA. 3-Oxopropanoate + CoA + NAD+ <=> Acetyl-CoA + CO2 + NADH + H+ (R00705, EC 1.2.1.18, 1.2.1.27). Catalysed by malonate-semialdehyde dehydrogenase (acetylating) / methylmalonate-semialdehyde dehydrogenase: ACK8CO_02215.
  3-Oxopropanoate => Acetyl-CoA. 3-Oxopropanoate + CoA + NADP+ <=> Acetyl-CoA + CO2 + NADPH + H+ (R00706, EC 1.2.1.18). Catalysed by malonate-semialdehyde dehydrogenase (acetylating) / methylmalonate-semialdehyde dehydrogenase: ACK8CO_02215.
  Oxaloacetate + Propanoyl-CoA <=> 2-Methylcitrate. 2-Methylcitrate + CoA <=> Propanoyl-CoA + Oxaloacetate + H2O (R00931, EC 2.3.3.5). Catalysed by 2-methylcitrate synthase: prpC (ACK8CO_06645).
  2-Methylcitrate => (Z)-But-2-ene-1,2,3-tricarboxylate. 2-Methylcitrate <=> (Z)-But-2-ene-1,2,3-tricarboxylate + H2O (R04424, EC 4.2.1.79). Catalysed by 2-methylcitrate dehydratase: ACK8CO_06640.
  (Z)-But-2-ene-1,2,3-tricarboxylate <=> (2S,3R)-3-Hydroxybutane-1,2,3-tricarboxylate. (2S,3R)-3-Hydroxybutane-1,2,3-tricarboxylate <=> (Z)-But-2-ene-1,2,3-tricarboxylate + H2O (R04425, EC 4.2.1.99). Catalysed by aconitate hydratase A / 2-methylisocitrate dehydratase: acnA (ACK8CO_04010).
  (2S,3R)-3-Hydroxybutane-1,2,3-tricarboxylate <=> Succinate. (2S,3R)-3-Hydroxybutane-1,2,3-tricarboxylate <=> Pyruvate + Succinate (R00409, EC 4.1.3.30). Catalysed by methylisocitrate lyase: prpB (ACK8CO_06650).
  Propanoyl-CoA <=> Propionyladenylate. Propionyladenylate + CoA <=> AMP + Propanoyl-CoA (R00926, EC 6.2.1.1, 6.2.1.17). Catalysed by acetyl-CoA synthetase: acs (ACK8CO_04325), acs (ACK8CO_07370), ACK8CO_10905; propionyl-CoA synthetase: prpE (ACK8CO_16050).
  Propionyladenylate <=> Propanoate. ATP + Propanoate <=> Diphosphate + Propionyladenylate (R01354, EC 6.2.1.1, 6.2.1.17). Catalysed by acetyl-CoA synthetase: acs, ACK8CO_10905; propionyl-CoA synthetase: prpE.
  Thiamin diphosphate + 2-Oxobutanoate => 2-(alpha-Hydroxypropyl)thiamine diphosphate. 2-Oxobutanoate + Thiamin diphosphate <=> 2-(alpha-Hydroxypropyl)thiamine diphosphate + CO2 (R10996, EC 1.2.4.4). Catalysed by 2-oxoisovalerate dehydrogenase E1 component: ACK8CO_11175.
  2-(alpha-Hydroxypropyl)thiamine diphosphate + Enzyme N6-(lipoyl)lysine <=> Enzyme N6-(S-propyldihydrolipoyl)lysine + Thiamin diphosphate (R10997, EC 1.2.4.4). Catalysed by 2-oxoisovalerate dehydrogenase E1 component: ACK8CO_11175.
  Enzyme N6-(dihydrolipoyl)lysine => Enzyme N6-(lipoyl)lysine. Enzyme N6-(dihydrolipoyl)lysine + NAD+ <=> Enzyme N6-(lipoyl)lysine + NADH + H+ (R07618, EC 1.8.1.4). Catalysed by dihydrolipoyl dehydrogenase: lpdA (ACK8CO_13980), lpdA (ACK8CO_18610).
  Propanoate <=> Propanoyl phosphate. ATP + Propanoate <=> ADP + Propanoyl phosphate (R01353, EC 2.7.2.1). Catalysed by acetate kinase: ACK8CO_13515, ACK8CO_16955.
  Propenoyl-CoA => Propanoyl-CoA. Propanoyl-CoA + NADP+ <=> Propenoyl-CoA + NADPH + H+ (R00919, EC 1.3.1.-). Catalysed by acrylyl-CoA reductase (NADPH): ACK8CO_17980.
  3-Oxopropanoate <=> beta-Alanine. L-Alanine + 3-Oxopropanoate <=> Pyruvate + beta-Alanine (R00907, EC 2.6.1.18). Catalysed by beta-alanine--pyruvate transaminase: ACK8CO_04375.
  Acetyl-CoA => Malonyl-CoA. ATP + Acetyl-CoA + HCO3- <=> ADP + Orthophosphate + Malonyl-CoA (R00742, EC 6.4.1.2). Catalysed by acetyl-CoA carboxylase, biotin carboxylase subunit: accC (ACK8CO_04405); acetyl-CoA carboxylase carboxyl transferase subunit alpha: ACK8CO_16765; acetyl-CoA carboxylase carboxyl transferase subunit beta: accD (ACK8CO_08770); acetyl-CoA carboxylase biotin carboxyl carrier protein: accB (ACK8CO_04400).
  (S)-Methylmalonate semialdehyde => Propanoyl-CoA. (S)-Methylmalonate semialdehyde + CoA + NAD+ <=> Propanoyl-CoA + CO2 + NADH + H+ (R00935, EC 1.2.1.27). Catalysed by malonate-semialdehyde dehydrogenase (acetylating) / methylmalonate-semialdehyde dehydrogenase: ACK8CO_02215.
  Succinate <=> Succinyl-CoA. ATP + Succinate + CoA <=> ADP + Orthophosphate + Succinyl-CoA (R00405, EC 6.2.1.5). Catalysed by succinyl-CoA synthetase alpha subunit: sucD (ACK8CO_14015); succinyl-CoA synthetase beta subunit: sucC (ACK8CO_14020).
  2-Hydroxybutanoic acid <=> 2-Oxobutanoate. 2-Hydroxybutanoic acid + NAD+ <=> 2-Oxobutanoate + NADH + H+ (R01000, EC 1.1.1.27). Catalysed by L-lactate dehydrogenase: ACK8CO_03335, ACK8CO_15935.
  Propanal => Propanoyl-CoA. Propanal + NAD+ + CoA <=> Propanoyl-CoA + NADH + H+ (R09097, EC 1.2.1.87). Catalysed by propionaldehyde dehydrogenase: ACK8CO_13450.

Name of this pathway: Propanoate metabolism - Rhodovulum sp. HP10
KEGG pathway rhov00640
Class: Metabolism > Carbohydrate metabolism

Modules complete in this genome
  Propanoyl-CoA metabolism, propanoyl-CoA => succinyl-CoA (M00741)
  Methylcitrate cycle (M00982)
